# Mismatch repair - Janthinobacterium sp. 17J80-10
KEGG pathway jaj03430
Organism: Janthinobacterium sp. 17J80-10 (Prokaryotes > Bacteria > Betaproteobacteria > Janthinobacterium)
Genes are placed on KEGG's reference pathway by orthology. The organism may not use every step.
Class: Genetic Information Processing > Replication and repair

[Genes]
mutS (EKL02_13340): DNA mismatch repair protein MutS [K03555]
mutL (EKL02_16340): DNA mismatch repair endonuclease MutL [K03572]
EKL02_17080: DNA helicase II [K03657; EC 5.6.2.4]
EKL02_14910: exodeoxyribonuclease VII large subunit [K03601; EC 3.1.11.6]
EKL02_16890: exodeoxyribonuclease VII small subunit [K03602; EC 3.1.11.6]
recJ (EKL02_13490): single-stranded-DNA-specific exonuclease RecJ [K07462; EC 3.1.-.-]
ssb (EKL02_17670): single-stranded DNA-binding protein [K03111]
EKL02_15885: DNA polymerase III subunit alpha [K02337; EC 2.7.7.7]
EKL02_02355: DNA polymerase III subunit beta [K02338; EC 2.7.7.7]
EKL02_14130: DNA polymerase III subunit gamma/tau [K02343; EC 2.7.7.7]
EKL02_05010: DNA polymerase III subunit delta [K02340; EC 2.7.7.7]
EKL02_10575: DNA polymerase III subunit delta' [K02341; EC 2.7.7.7]
EKL02_06135: ethanolamine utilization protein [K02342; EC 2.7.7.7]
EKL02_07955: DNA polymerase III subunit epsilon [K02342; EC 2.7.7.7]
EKL02_11475: DNA polymerase III subunit epsilon [K02342; EC 2.7.7.7]
EKL02_06590: DNA polymerase III subunit chi [K02339; EC 2.7.7.7]
ligA (EKL02_10835): NAD-dependent DNA ligase LigA [K01972; EC 6.5.1.2]
